EMBL GEMs Microbacterium oleivorans NBRC 103075: Pyrimidine metabolism
Organism: Microbacterium oleivorans NBRC 103075
3 reactions and 2 genes.
The model file names no subsystems; reactions are grouped by the subsystem or pathway that their identifiers have in BiGG, VMH, KEGG or MetaCyc, so a group may be only a fragment of its pathway.

- CTP + H+ + H2O → Ammonium + UTP in the cytosol. DCTP deaminase (EC 3.5.4.13), encoded by dcd.
- DUMP + H+ + 5,10-Methylenetetrahydrofolate + NADPH → DTMP + NADP+ + 5,6,7,8-Tetrahydrofolate in the cytosol. Thymidylate synthase (FAD dependent) (EC 2.1.1.148), encoded by thyX.
- ITP + Uridine → H+ + IDP + UMP in the cytosol. Uridine kinase (ITP:Uridine) (EC 2.7.1.48), no gene assigned.